One subsystem of iM1515_updated (IdunBurgos/SteadierCom-Case-Studies), a genome-scale metabolic model of an organism or community that the file does not name: 366 reactions and 299 genes (part 3 of 3).
The model file names no subsystems; reactions are grouped by the subsystem or pathway that their identifiers have in BiGG, VMH, KEGG or MetaCyc, so a group may be only a fragment of its pathway.

- ATP [cytosol] + H2O [cytosol] + Phosphatidylethanolamine (didodecanoyl, n-C12:0) [cytosol] => ADP [cytosol] + H+ [cytosol] + Phosphatidylethanolamine (didodecanoyl, n-C12:0) [periplasm] + Phosphate [cytosol]. Phosphatidylethanolamine transport via ABC system (n-C12:0, periplasm), encoded by msbA. MetaNetX MNXR102441.
- ATP [cytosol] + H2O [cytosol] + Phosphatidylethanolamine (dioctadecanoyl, n-C18:0) [cytosol] => ADP [cytosol] + H+ [cytosol] + Phosphatidylethanolamine (dioctadecanoyl, n-C18:0) [periplasm] + Phosphate [cytosol]. Phosphatidylethanolamine transport via ABC system (n-C18:0, periplasm), encoded by msbA. MetaNetX MNXR102450.
- Protein disulfide isomerase II (oxidized) [periplasm] + Fused thiol:disulfide interchange protein (reduced) [cytosol] => Protein disulfide isomerase II (reduced) [periplasm] + Fused thiol:disulfide interchange protein (oxidized) [cytosol]. Thiol:disulfide reductase (DsbC), encoded by dsbC and dsbD. MetaNetX MNXR104764.
- ATP [cytosol] + Cys Gly [periplasm] + H2O [cytosol] => ADP [cytosol] + Cys Gly [cytosol] + H+ [cytosol] + Phosphate [cytosol]. L-Cysteinylglycine (Cys-Gly) transport via ABC system (periplasm), encoded by dppA and dppC and dppB and dppF and dppD. MetaNetX MNXR96656.
- 2-Acyl-sn-glycero-3-phosphoethanolamine (n-C18:1) [periplasm] => 2-Acyl-sn-glycero-3-phosphoethanolamine (n-C18:1) [cytosol]. 2-Acyl-sn-glycero-3-phosphoethanolamine (n-C18:1) transporter via facilitated diffusion (periplasm), encoded by lplT. MetaNetX MNXR94756.
- 2-tetradecanoyl-sn-glycerol 3-phosphate [periplasm] => 2-tetradecanoyl-sn-glycerol 3-phosphate [cytosol]. 2-Acyl-sn-glycero-3-phosphatidate (n-C14:0) transporter via facilitated diffusion (periplasm), encoded by lplT. MetaNetX MNXR94744.
- 2-hexadecanoyl-sn-glycerol 3-phosphate [periplasm] => 2-hexadecanoyl-sn-glycerol 3-phosphate [cytosol]. 2-Acyl-sn-glycero-3-phosphatidate (n-C16:0) transporter via facilitated diffusion (periplasm), encoded by lplT. MetaNetX MNXR94746.
- 2-octadecanoyl-sn-glycerol 3-phosphate [periplasm] => 2-octadecanoyl-sn-glycerol 3-phosphate [cytosol]. 2-Acyl-sn-glycero-3-phosphatidate (n-C18:0) transporter via facilitated diffusion (periplasm), encoded by lplT. MetaNetX MNXR94748.
- 2-tetradec-7-enoyl-sn-glycerol 3-phosphate [periplasm] => 2-tetradec-7-enoyl-sn-glycerol 3-phosphate [cytosol]. 2-Acyl-sn-glycero-3-phosphatidate (n-C14:1) transporter via facilitated diffusion (periplasm), encoded by lplT. MetaNetX MNXR94745.
- ATP [cytosol] + H2O [cytosol] + Phosphatidylethanolamine (dioctadec-11-enoyl, n-C18:1) [cytosol] => ADP [cytosol] + H+ [cytosol] + Phosphatidylethanolamine (dioctadec-11-enoyl, n-C18:1) [periplasm] + Phosphate [cytosol]. Phosphatidylethanolamine transport via ABC system (n-C18:1, periplasm), encoded by msbA. MetaNetX MNXR102459.
- 1,2-Diacyl-sn-glycerol (dihexadec-9-enoyl, n-C16:1) [periplasm] => 1,2-Diacyl-sn-glycerol (dihexadec-9-enoyl, n-C16:1) [cytosol]. 1,2 diacylglycerol transport via flipping (periplasm to cytoplasm, n-C16:1), no gene assigned. MetaNetX MNXR94679.
- 1,2-Diacyl-sn-glycerol (dioctadec-11-enoyl, n-C18:1) [periplasm] => 1,2-Diacyl-sn-glycerol (dioctadec-11-enoyl, n-C18:1) [cytosol]. 1,2 diacylglycerol transport via flipping (periplasm to cytoplasm, n-C18:1), no gene assigned. MetaNetX MNXR94681.
- Fused thiol:disulfide interchange protein (reduced) [cytosol] + Periplasmic disulfide isomerase/thiol-disulphide oxidase (oxidized) [periplasm] => Fused thiol:disulfide interchange protein (oxidized) [cytosol] + Periplasmic disulfide isomerase/thiol-disulphide oxidase (reduced) [periplasm]. Thiol:disulfide reductase (DsbG), encoded by dsbG and dsbD. MetaNetX MNXR104765.
- 2,3-diaminopropionate [periplasm] + H+ [periplasm] => 2,3-diaminopropionate [cytosol] + H+ [cytosol]. 2,3-diaminopropionate transport in via proton symport, no gene assigned. MetaNetX MNXR94727.
- 5-Dehydro-D-gluconate [periplasm] + H+ [periplasm] <=> 5-Dehydro-D-gluconate [cytosol] + H+ [cytosol]. 5-Dehydro-D-gluconate transport via proton symport, reversible (periplasm), encoded by idnT. Rhea 28820, 28822; MetaNetX MNXR95066.
- D-Galactonate [periplasm] + H+ [periplasm] => D-Galactonate [cytosol] + H+ [cytosol]. D-galactonate transport via proton symport (periplasm), encoded by dgoT. Rhea 29836, 29838; MetaNetX MNXR99960.
- H+ [periplasm] + D-Serine [periplasm] => H+ [cytosol] + D-Serine [cytosol]. D-serine transport in via proton symport (periplasm), encoded by cycA. MetaNetX MNXR97798.
- Sodium [periplasm] + Propionate (n-C3:0) [periplasm] => Sodium [cytosol] + Propionate (n-C3:0) [cytosol]. Na+/Propionate symporter (periplasm), encoded by putP. MetaNetX MNXR103093.
- 2 H+ [periplasm] + Orotate [periplasm] => 2 H+ [cytosol] + Orotate [cytosol]. Orotate transport via proton symport (2 H) (periplasm), encoded by dctA. Rhea 29349, 29348; MetaNetX MNXR102229.
- 2 H+ [periplasm] + D-Malate [periplasm] => 2 H+ [cytosol] + D-Malate [cytosol]. D-Malate transport via proton symport (2 H) (periplasm), encoded by dctA. Rhea 28715, 28716; MetaNetX MNXR101340.
- Fructoselysine [periplasm] + H+ [periplasm] => Fructoselysine [cytosol] + H+ [cytosol]. Fructoselysine transport via proton symport (periplasm), encoded by frlA. MetaNetX MNXR99656.
- H+ [periplasm] + Psicoselysine [periplasm] => H+ [cytosol] + Psicoselysine [cytosol]. Psicoselysine transport via proton symport (periplasm), encoded by frlA. MetaNetX MNXR103227.
- Beta-Alanine [periplasm] + H+ [periplasm] => Beta-Alanine [cytosol] + H+ [cytosol]. Beta-alanine transport in via proton symport (periplasm), encoded by cycA. Rhea 29460, 29459; MetaNetX MNXR96212.
- D-Alanine [periplasm] + H+ [periplasm] => D-Alanine [cytosol] + H+ [cytosol]. D-alanine transport in via proton symport (periplasm), encoded by cycA. Rhea 28903, 28904; MetaNetX MNXR97135.
- L-Galactonate [periplasm] + H+ [periplasm] => L-Galactonate [cytosol] + H+ [cytosol]. L-galactonate transport via proton symport (periplasm), encoded by lgoT. Rhea 28823, 28824; MetaNetX MNXR99958.
- H+ [periplasm] + Thymine [cytosol] => H+ [cytosol] + Thymine [periplasm]. Thymine transport out via proton antiport (periplasm), no gene assigned. MetaNetX MNXR104854.
- Ethanolamine [periplasm] + H+ [periplasm] => Ethanolamine [cytosol] + H+ [cytosol]. Ethanolamine transport in via proton symport, no gene assigned. MetaNetX MNXR97975.
- L-alanine-L-glutamate [periplasm] + H+ [periplasm] => L-alanine-L-glutamate [cytosol] + H+ [cytosol]. L-alanyl-L-glutamate transport in via proton symport (periplasm), encoded by dtpA or dtpB or dtpC or dtpD. Rhea 35131, 35132; MetaNetX MNXR101006.
- Methanol [periplasm] <=> Methanol [cytosol]. Methanol reversible transport via diffusion (periplasm), spontaneous (no gene). Rhea 34873, 34872; MetaNetX MNXR101464.
- Ethanol [periplasm] <=> Ethanol [cytosol]. Ethanol reversible transport via diffusion (periplasm), spontaneous (no gene). Rhea 35269, 35267; MetaNetX MNXR97980.
- 5-Methylthio-D-ribose [cytosol] + H+ [cytosol] => 5-Methylthio-D-ribose [periplasm] + H+ [periplasm]. 5-Methylthio-D-ribose transport via proton symport (periplasm), no gene assigned. MetaNetX MNXR95090.
- L-alanine-D-glutamate [periplasm] + H+ [periplasm] => L-alanine-D-glutamate [cytosol] + H+ [cytosol]. L-alanyl-D-glutamate transport in via proton symport (periplasm), encoded by dtpD or dtpA or dtpB or dtpC. Rhea 35123, 35126; MetaNetX MNXR101004.
- 3-Hydroxypropanoate [cytosol] + H+ [cytosol] => 3-Hydroxypropanoate [periplasm] + H+ [periplasm]. 3-hydroxypropionate transport via proton symport (periplasm), no gene assigned. MetaNetX MNXR94905.
- Biotin [periplasm] + H+ [periplasm] => Biotin [cytosol] + H+ [cytosol]. Biotin transport via proton symport (periplasm), no gene assigned. MetaNetX MNXR96334.
- D-Xylonate [periplasm] <=> D-Xylonate [cytosol]. D-xylonate reversible tranposrt (periplasm), no gene assigned.
- 2 Deoxy D glucose [periplasm] + Phosphoenolpyruvate [cytosol] => 2 Deoxy D glucose 6 phosphate [cytosol] + Pyruvate [cytosol]. 2-Deoxy-D-glucose transport via PEP:Pyr PTS (periplasm), encoded by ptsH and manX and manZ and ptsI and manY.
- Arbutin [periplasm] + Phosphoenolpyruvate [cytosol] => Arbutin 6-phosphate [cytosol] + Pyruvate [cytosol]. Arbutin transport via PEP:Pyr PTS (periplasm), encoded by (bglF and ptsI and ptsH) or (ascF and ptsI and ptsH). Rhea 34944, 34945; MetaNetX MNXR95932.
- Dimethyl sulfoxide [periplasm] <=> Dimethyl sulfoxide [cytosol]. Dimethyl sulfoxide transport via diffusion (periplasm), spontaneous (no gene). Rhea 29700, 29701; MetaNetX MNXR97533.
- Pyridoxal [periplasm] => Pyridoxal [cytosol]. Pyridoxal import, no gene assigned. Rhea 28462, 28465; MetaNetX MNXR103370.
- 2,3-Dioxo-L-gulonate [periplasm] + Sodium [periplasm] => 2,3-Dioxo-L-gulonate [cytosol] + Sodium [cytosol]. Na+/ 2,3-Dioxo-L-gulonate symport (periplasm), encoded by yiaM and yiaO and yiaN.
- Pyridoxine [periplasm] => Pyridoxine [cytosol]. Pyridoxine import, no gene assigned. Rhea 28472, 28470; MetaNetX MNXR103364.
- Pyridoxamine [periplasm] => Pyridoxamine [cytosol]. Pyridoxamine import, no gene assigned. Rhea 28468, 28467; MetaNetX MNXR103358.
- 3 H+ [periplasm] + D-tartrate [periplasm] => 3 H+ [cytosol] + D-tartrate [cytosol]. D-tartrate transport via proton symport (3 H) (periplasm), encoded by dcuB. MetaNetX MNXR104725.
- N,N'-diacetylchitobiose [periplasm] + Phosphoenolpyruvate [cytosol] => Diacetylchitobiose-6-phosphate [cytosol] + Pyruvate [cytosol]. Chitobiose transport via PEP:Pyr PTS (periplasm), encoded by chbB and chbC and chbA and ptsH and ptsI. MetaNetX MNXR138170.
- Fluoride [cytosol] => Fluoride [periplasm]. F- efflux transport, encoded by flc.
- 2,3-Dihydroxypropane-1-sulfonate [cytosol] => 2,3-Dihydroxypropane-1-sulfonate [periplasm]. 2,3-dihydroxypropane 1-sulfonate transporter, encoded by yihP.
- Sulphoquinovose [periplasm] => Sulphoquinovose [cytosol]. Sulfoquinovose transporter, encoded by yihO.
- Quinate [periplasm] <=> Quinate [cytosol]. Quinate transport (periplasm), no gene assigned. Rhea 35197, 35195; MetaNetX MNXR103397.
- ATP [cytosol] + Glycerol 2-phosphate [periplasm] + H2O [cytosol] => ADP [cytosol] + Glycerol 2-phosphate [cytosol] + H+ [cytosol] + Phosphate [cytosol]. Sn-Glycerol 2-phosphate transport via ABC system (periplasm), encoded by ugpC and ugpB and ugpE and ugpA. Rhea 34761, 34759; MetaNetX MNXR100318.
- Cholate c [cytosol] + H+ [periplasm] => Cholate c [periplasm] + H+ [cytosol]. Cholate transport via proton antiport, encoded by mdtM.
- 4-aminobenzoyl-glutamate [periplasm] + H+ [periplasm] <=> 4-aminobenzoyl-glutamate [cytosol] + H+ [cytosol]. P-aminobenzoyl glutamate:H+ symporter, encoded by abgT.
- L Cystine [cytosol] => L Cystine [periplasm]. Cystine efflux transport, encoded by yijE.
- FAD [cytosol] => FAD [periplasm]. FAD transporter, periplasm, encoded by yeeO.
- Poly-?-1,6-N-acetyl-D-glucosamine [cytosol] => Poly-?-1,6-N-acetyl-D-glucosamine [periplasm]. Transport of poly-?-1,6-N-acetyl-D-glucosamine (poly-?-1,6-N-acetyl-D-glucosamine synthase), encoded by pgaD and pgaC.
- 4-Hydroxybenzoate [cytosol] + H+ [periplasm] => 4-Hydroxybenzoate [periplasm] + H+ [cytosol]. 4-hydroxybenzoate transport out via antiporter, encoded by aaeB and aaeA.
- Pseudouridine [periplasm] => Pseudouridine [cytosol]. Pseudouridine transport via permease, encoded by psuT.
- Methane [cytosol] => Methane [periplasm]. Methane Transport(periplasm), no gene assigned.
- H+ [periplasm] + 1-O-methyl-Beta-D-glucuronate [periplasm] => H+ [cytosol] + 1-O-methyl-Beta-D-glucuronate [cytosol]. 1-O-methyl-Beta-D-glucuronate transport via proton symport (periplasm), encoded by uidB.
- FMN [cytosol] => FMN [periplasm]. FMN transporter, periplasm, encoded by yeeO.
- Cu+ [cytosol] => Cu+ [periplasm]. Copper transport out via permease (no H+), encoded by mscL or mscK or ynaI or ybdG or mscM or mscS or ybiO.
- H+ [periplasm] + Urate [periplasm] => H+ [cytosol] + Urate [cytosol]. Uric acid transporter, encoded by uacT.
- ATP [cytosol] + H2O [cytosol] + Methylphosphonic acid [periplasm] => ADP [cytosol] + H+ [cytosol] + Methylphosphonic acid [cytosol] + Phosphate [cytosol]. Methylpshophonic acid abc transporter, encoded by phnE and phnD and phnC.
- ATP [cytosol] + H2O [cytosol] + L-Threonine [periplasm] => ADP [cytosol] + H+ [cytosol] + Phosphate [cytosol] + L-Threonine [cytosol]. L-threonine transport via ABC system (periplasm), encoded by livM and livG and livJ and livH and livF. MetaNetX MNXR104849.
- H+ [periplasm] + L-Threonine [cytosol] => H+ [cytosol] + L-Threonine [periplasm]. L-threonine efflux transport via proton antiport (periplasm), encoded by rhtA or rhtC. Rhea 28997, 28998; MetaNetX MNXR104851.
- Sodium [periplasm] + L-Threonine [periplasm] => Sodium [cytosol] + L-Threonine [cytosol]. L-threonine  via sodium symport (periplasm), encoded by sstT. MetaNetX MNXR104842.
- H+ [periplasm] + L-Threonine [periplasm] => H+ [cytosol] + L-Threonine [cytosol]. L-threonine reversible transport via proton symport (periplasm), encoded by tdcC. Rhea 28886, 28885; MetaNetX MNXR104850.
- H+ [periplasm] + L-Tryptophan [periplasm] <=> H+ [cytosol] + L-Tryptophan [cytosol]. L-tryptophan reversible transport via proton symport (periplasm), encoded by mtr or tnaB or aroP. Rhea 28882, 28881; MetaNetX MNXR104950.
- L-Tryptophan [cytosol] => L-Tryptophan [periplasm]. L-tryptophan transport out (periplasm), encoded by yddG.
- H+ [periplasm] + L-Tyrosine [periplasm] <=> H+ [cytosol] + L-Tyrosine [cytosol]. L-tyrosine reversible transport via proton symport (periplasm), encoded by tyrP or aroP. Rhea 28876, 28875; MetaNetX MNXR105003.
- L-Tyrosine [cytosol] => L-Tyrosine [periplasm]. L-tyrosine transport out (periplasm), encoded by yddG.
- ATP [cytosol] + H2O [cytosol] + L-Valine [periplasm] => ADP [cytosol] + H+ [cytosol] + Phosphate [cytosol] + L-Valine [cytosol]. L-valine transport via ABC system (periplasm), encoded by livH and livM and livJ and livG and livF. Rhea 29805, 29803; MetaNetX MNXR105187.
- H+ [periplasm] + L-Valine [cytosol] => H+ [cytosol] + L-Valine [periplasm]. L-valine transport out via proton antiport (periplasm), encoded by (ygaH and ygaZ) or yjeH.
- H+ [periplasm] + L-Valine [periplasm] => H+ [cytosol] + L-Valine [cytosol]. L-valine reversible transport via proton symport (periplasm), encoded by brnQ. MetaNetX MNXR105188.
- L-Arabinose [periplasm] + H+ [periplasm] <=> L-Arabinose [cytosol] + H+ [cytosol]. L-arabinose transport via proton symport (periplasm), encoded by araE. MetaNetX MNXR95936.
- L-Arabinose [cytosol] + H+ [periplasm] => L-Arabinose [periplasm] + H+ [cytosol]. L-arabinose transport via proton antiport (periplasm), encoded by ydeA. MetaNetX MNXR95937.
- L-Arabinose [periplasm] + ATP [cytosol] + H2O [cytosol] => ADP [cytosol] + L-Arabinose [cytosol] + H+ [cytosol] + Phosphate [cytosol]. L-arabinose transport via ABC system (periplasm) (EC 3.6.3.17), encoded by araH and araF and araG. MetaNetX MNXR95935.
- L-Alanine [periplasm] + ATP [cytosol] + H2O [cytosol] => ADP [cytosol] + L-Alanine [cytosol] + H+ [cytosol] + Phosphate [cytosol]. L-alanine transport via ABC system (periplasm), encoded by livF and livM and livG and livJ and livH. MetaNetX MNXR95703.
- L-Alanine [cytosol] => L-Alanine [periplasm]. L-alanine export via facilited diffusion, encoded by alaE.
- L-Alanine [periplasm] + Sodium [periplasm] => L-Alanine [cytosol] + Sodium [cytosol]. L-alanine transport in via sodium symport (periplasm), encoded by yaaJ. Rhea 29286, 29283; MetaNetX MNXR95692.
- L-Alanine [periplasm] + H+ [periplasm] => L-Alanine [cytosol] + H+ [cytosol]. L-alanine transport in via proton symport (periplasm), encoded by cycA or dtpC. Rhea 29446, 29444; MetaNetX MNXR95704.
- ATP [cytosol] + Choline [periplasm] + H2O [cytosol] => ADP [cytosol] + Choline [cytosol] + H+ [cytosol] + Phosphate [cytosol]. Choline transport via ABC system (periplasm), encoded by yehX and yehW and osmF and yehY. Rhea 38715, 38718; MetaNetX MNXR96691.
- Choline [cytosol] + H+ [periplasm] => Choline [periplasm] + H+ [cytosol]. Choline transport via proton antiport (periplasm), encoded by emrE.
- Choline [periplasm] + H+ [periplasm] => Choline [cytosol] + H+ [cytosol]. Choline transport via proton symport (periplasm), encoded by betT or yeaV. Rhea 28843, 28845; MetaNetX MNXR96692.
- ATP [cytosol] + L-Cysteine [periplasm] + H2O [cytosol] => ADP [cytosol] + L-Cysteine [cytosol] + H+ [cytosol] + Phosphate [cytosol]. L-cysteine uptake via ABC system (periplasm) (EC 3.6.3.21), encoded by yecS and fliY and yecC. Rhea 32798, 32796; MetaNetX MNXR97025.
- ATP [cytosol] + L-Cysteine [cytosol] + H2O [cytosol] => ADP [cytosol] + L-Cysteine [periplasm] + H+ [cytosol] + Phosphate [cytosol]. L-cysteine export via ABC system (cytoplasm to periplasm) (EC 3.6.3.21), encoded by cydD and cydC. Rhea 32796, 32797; MetaNetX MNXR97026.
- L-Cysteine [cytosol] => L-Cysteine [periplasm]. L-cysteine export via facilitated transport, encoded by eamB or eamA. Rhea 29655, 29656; MetaNetX MNXR97029.
- 1,5-Diaminopentane [cytosol] + H+ [periplasm] + L-Lysine [periplasm] => 1,5-Diaminopentane [periplasm] + H+ [cytosol] + L-Lysine [cytosol]. Lysine/Cadaverine antiporter (periplasm), encoded by cadB. MetaNetX MNXR96445.
- H+ [periplasm] + L-Lysine [cytosol] => H+ [cytosol] + L-Lysine [periplasm]. L-lysine transport out via proton antiport (cytoplasm to periplasm), encoded by argO or ybjE. MetaNetX MNXR101267.
- ATP [cytosol] + H2O [cytosol] + L-Lysine [periplasm] => ADP [cytosol] + H+ [cytosol] + L-Lysine [cytosol] + Phosphate [cytosol]. L-lysine transport via ABC system (periplasm) (EC 3.6.3.21), encoded by hisQ and hisP and argT and hisM. Rhea 29887, 29888; MetaNetX MNXR101265.
- H+ [periplasm] + L-Lysine [periplasm] => H+ [cytosol] + L-Lysine [cytosol]. L-lysine transport in via proton symport (periplasm), encoded by lysP. Rhea 28913, 28914; MetaNetX MNXR101266.
- Formate [cytosol] => Formate [periplasm]. Formate transport via diffusion (cytoplasm to periplasm), encoded by focA or focB. Rhea 29681, 29680; MetaNetX MNXR99620.
- Formate [periplasm] + H+ [periplasm] => Formate [cytosol] + H+ [cytosol]. Formate transport via proton symport (uptake only, periplasm), encoded by focA or focB. MetaNetX MNXR99621.
- D-Carnitine [cytosol] + L-Carnitine [periplasm] => D-Carnitine [periplasm] + L-Carnitine [cytosol]. L-carnitine/D-carnitine antiporter (periplasm), encoded by caiT. MetaNetX MNXR96909.
- D-Carnitine [periplasm] + H+ [periplasm] <=> D-Carnitine [cytosol] + H+ [cytosol]. D-carnitine outward transport (H+ antiport), encoded by proP. MetaNetX MNXR96903.
- ATP [cytosol] + D-Carnitine [periplasm] + H2O [cytosol] => ADP [cytosol] + D-Carnitine [cytosol] + H+ [cytosol] + Phosphate [cytosol]. D-carnitine transport via ABC system (periplasm), encoded by proX and proV and proW. MetaNetX MNXR96902.
- ATP [cytosol] + H2O [cytosol] + L-Leucine [periplasm] => ADP [cytosol] + H+ [cytosol] + L-Leucine [cytosol] + Phosphate [cytosol]. L-leucine transport via ABC system (periplasm), encoded by (livG and livJ and livH and livF and livM) or (livK and livM and livG and livH and livF). Rhea 29810, 29808; MetaNetX MNXR101054.
- H+ [periplasm] + L-Leucine [cytosol] => H+ [cytosol] + L-Leucine [periplasm]. L-leucine transport out via proton antiport (periplasm), encoded by leuE or yjeH.
- H+ [periplasm] + L-Leucine [periplasm] => H+ [cytosol] + L-Leucine [cytosol]. L-leucine reversible transport via proton symport (periplasm), encoded by brnQ. MetaNetX MNXR101055.
- H+ [periplasm] + Melibiose [periplasm] => H+ [cytosol] + Melibiose [cytosol]. Melibiose transport in via symport (periplasm), encoded by melB or lacY. MetaNetX MNXR138587.
- H+ [periplasm] + Melibiose [cytosol] => H+ [cytosol] + Melibiose [periplasm]. Melibiose transport in via antiport (periplasm), encoded by ydeA. MetaNetX MNXR138588.
- ATP [cytosol] + H2O [cytosol] + L-Methionine [periplasm] => ADP [cytosol] + H+ [cytosol] + L-Methionine [cytosol] + Phosphate [cytosol]. L-methionine transport via ABC system (periplasm), encoded by metI and metQ and metN. Rhea 29780, 29779; MetaNetX MNXR101489.
- H+ [periplasm] + L-Methionine [cytosol] => H+ [cytosol] + L-Methionine [periplasm]. L-methionine tranport out via proton antiport (periplasm), encoded by leuE or yjeH.
- Sodium [periplasm] + L-Serine [periplasm] => Sodium [cytosol] + L-Serine [cytosol]. L-serine via sodium symport (periplasm), encoded by sstT. Rhea 29576, 29577; MetaNetX MNXR104346.
- L-Serine [cytosol] => L-Serine [periplasm]. L-serine export via facilitated transport, encoded by eamA.
- H+ [periplasm] + L-Serine [periplasm] => H+ [cytosol] + L-Serine [cytosol]. L-serine reversible transport via proton symport (periplasm), encoded by sdaC or tdcC. Rhea 28888, 28887; MetaNetX MNXR104352.
- ATP [cytosol] + H2O [cytosol] + L-Isoleucine [periplasm] => ADP [cytosol] + H+ [cytosol] + L-Isoleucine [cytosol] + Phosphate [cytosol]. L-isoleucine transport via ABC system (periplasm), encoded by livM and livG and livJ and livH and livF. Rhea 29820, 29819; MetaNetX MNXR100821.
- H+ [periplasm] + L-Isoleucine [cytosol] => H+ [cytosol] + L-Isoleucine [periplasm]. L-isoleucine transport out via proton antiport (periplasm), encoded by yjeH.
- H+ [periplasm] + L-Isoleucine [periplasm] => H+ [cytosol] + L-Isoleucine [cytosol]. L-isoleucine reversible transport via proton symport (periplasm), encoded by brnQ. MetaNetX MNXR100822.
- H+ [cytosol] + Indole [cytosol] => H+ [periplasm] + Indole [periplasm]. Indole transport via proton symport, irreversible (periplasm), encoded by acrF and acrE and tolC. Rhea 29228, 29227; MetaNetX MNXR100835.
- H+ [periplasm] + Indole [periplasm] => H+ [cytosol] + Indole [cytosol]. Indole transport via proton symport, reversible (periplasm), encoded by mtr. Rhea 29228, 29227; MetaNetX MNXR100835.
- H+ [periplasm] + Inosine [periplasm] => H+ [cytosol] + Inosine [cytosol]. Inosine transport in via proton symport (periplasm), encoded by nupG or xapB or nupC. Rhea 29965, 29964; MetaNetX MNXR100850.
- H+ [periplasm] + Inosine [cytosol] => H+ [cytosol] + Inosine [periplasm]. Inosine transport out via proton antiport (perisplasm), encoded by nepI.
- ATP [cytosol] + Glycine betaine [periplasm] + H2O [cytosol] => ADP [cytosol] + Glycine betaine [cytosol] + H+ [cytosol] + Phosphate [cytosol]. Glycine betaine transport via ABC system (periplasm), encoded by (osmF and yehX and yehY and yehW) or (proV and proX and proW). Rhea 32784, 32785; MetaNetX MNXR100314.
- Glycine betaine [cytosol] + H+ [periplasm] => Glycine betaine [periplasm] + H+ [cytosol]. Glycine betaine transport via proton antiport (periplasm), encoded by emrE.
- Glycine betaine [periplasm] + H+ [periplasm] => Glycine betaine [cytosol] + H+ [cytosol]. Glycine betaine transport via proton symport (periplasm), encoded by yeaV or proP. MetaNetX MNXR100315.
- H+ [periplasm] + Lactose [cytosol] => H+ [cytosol] + Lactose [periplasm]. Lactose transport via proton aniport (periplasm), encoded by ydeA or setB or setA. Rhea 28864, 28866; MetaNetX MNXR101026.
- H+ [periplasm] + Lactose [periplasm] => H+ [cytosol] + Lactose [cytosol]. Lactose transport via proton symport (periplasm), encoded by lacY. Rhea 28869, 28868; MetaNetX MNXR101025.
- ATP [cytosol] + H2O [cytosol] + Spermidine [periplasm] => ADP [cytosol] + H+ [cytosol] + Phosphate [cytosol] + Spermidine [cytosol]. Spermidine transport via ABC system (periplasm) (EC 3.6.3.31), encoded by (potD and potB and potC and potA) or (ydcV and ydcU and ydcT and ydcS). Rhea 30000, 29999; MetaNetX MNXR104494.
- H+ [periplasm] + Spermidine [cytosol] => H+ [cytosol] + Spermidine [periplasm]. Spermidine transport out via proton antiport (periplasm), encoded by mdtJ and mdtI. Rhea 28737, 28738; MetaNetX MNXR104497.
- H+ [periplasm] + Manganese [periplasm] => H+ [cytosol] + Manganese [cytosol]. Manganese (Mn+2) transport in via proton symport (periplasm), encoded by mntH. Rhea 29007, 29010; MetaNetX MNXR101681.
- Manganese [cytosol] => Manganese [periplasm]. Manganese transport in via permease (no H+), encoded by mntP.
- H+ [periplasm] + Uracil [periplasm] => H+ [cytosol] + Uracil [cytosol]. Uracil transport in via proton symport (periplasm), encoded by uraA or rutG. Rhea 29242, 29239; MetaNetX MNXR105148.
- Uracil [cytosol] => Uracil [periplasm]. Uracil export via facillitated diffusion (periplasm), no gene assigned.
- ATP [cytosol] + Reduced glutathione [periplasm] + H2O [cytosol] => ADP [cytosol] + Reduced glutathione [cytosol] + H+ [cytosol] + Phosphate [cytosol]. Reduced glutathione via ABC system (periplasm), encoded by gsiC and gsiB and gsiA and gsiD. Rhea 29788, 29787; MetaNetX MNXR100448.
- ATP [cytosol] + Reduced glutathione [cytosol] + H2O [cytosol] => ADP [cytosol] + Reduced glutathione [periplasm] + H+ [cytosol] + Phosphate [cytosol]. Glutathione export via ABC system (cytoplasm to periplasm), encoded by cydC and cydD. Rhea 29788, 29791; MetaNetX MNXR100447.
- Guanosine [periplasm] + H+ [periplasm] => Guanosine [cytosol] + H+ [cytosol]. Guanosine transport in via proton symport (periplasm), encoded by nupG. MetaNetX MNXR100434.
- Guanosine [cytosol] + H+ [periplasm] => Guanosine [periplasm] + H+ [cytosol]. Guanosine transport out via proton antiport (periplasm), encoded by nepI.
- H+ [periplasm] + L-Phenylalanine [periplasm] <=> H+ [cytosol] + L-Phenylalanine [cytosol]. L-phenylalanine reversible transport via proton symport (periplasm), encoded by pheP or aroP. Rhea 28926, 28923; MetaNetX MNXR102635.
- L-Phenylalanine [cytosol] => L-Phenylalanine [periplasm]. L-phenylalanine transport out (periplasm), encoded by yddG.
- Glycine [periplasm] + Sodium [periplasm] => Glycine [cytosol] + Sodium [cytosol]. Glycine transport in via sodium symport (periplasm), encoded by yaaJ. MetaNetX MNXR100351.
- Glycine [cytosol] <=> Glycine [periplasm]. Glycine transport via facillitated diffusion, encoded by glpF.
- Glycine [periplasm] + H+ [periplasm] => Glycine [cytosol] + H+ [cytosol]. Glycine transport in via proton symport (periplasm), encoded by yeaV or cycA. Rhea 28901, 28902; MetaNetX MNXR100368.
- (2R,4S)-2-methyl-2,3,3,4-tetrahydroxytetrahydrofuran [cytosol] => (2R,4S)-2-methyl-2,3,3,4-tetrahydroxytetrahydrofuran [periplasm]. Quorum signal AI-2 exporter, encoded by tqsA.
- ATP [cytosol] + H2O [cytosol] + (2R,4S)-2-methyl-2,3,3,4-tetrahydroxytetrahydrofuran [periplasm] => ADP [cytosol] + H+ [cytosol] + (2R,4S)-2-methyl-2,3,3,4-tetrahydroxytetrahydrofuran [cytosol] + Phosphate [cytosol]. Autoinducer-2 ABC transporter, encoded by lsrB and lsrA and lsrD and lsrC.

Subsystem: Transport, Inner Membrane